Result_Synechocystis_iJN678 (ankueken/SCC): Carbon fixation
Organism: Synechocystis sp. PCC 6803
6 reactions and 9 genes.

1. aspartate transaminase, EC 2.6.1.1
   2-Oxoglutarate + L-Aspartate ⇌ L-Glutamate + Oxaloacetate  (cytosol)
   Genes: (sll0402) or (sll0480) or (slr0036)

2. glyceraldehyde-3-phosphate dehydrogenase (NAD(P)+) (phosphorylating), EC 1.2.1.59
   H+ + NADPH + 3-Phospho-D-glyceroyl phosphate → NADP+ + Phosphate + Glyceraldehyde 3-phosphate  (cytosol)
   Genes: sll1342

3. phosphoribulokinase, EC 2.7.1.19
   ATP + D-Ribulose 5-phosphate → ADP + H+ + D-Ribulose 1,5-bisphosphate  (cytosol)
   Genes: sll1525

4. Ribulose-bisphosphate carboxylase, EC 4.1.1.39
   O2 + D-Ribulose 1,5-bisphosphate → 2 H+ + 3-Phospho-D-glycerate + 2-Phosphoglycolate  (cytosol)
   Genes: (slr0009) and (slr0012)

5. ribulose-bisphosphate carboxylase, EC 4.1.1.39
   CO2 + H2O + D-Ribulose 1,5-bisphosphate → 2 H+ + 2 3-Phospho-D-glycerate  (cytosol)
   Genes: (slr0009) and (slr0012)

6. sedoheptulose-bisphosphatase, EC 3.1.3.37
   H2O + Sedoheptulose 1,7-bisphosphate → Phosphate + Sedoheptulose 7-phosphate  (cytosol)
   Genes: (slr0952) or (slr2094)

Genes: sll0402, sll0480, slr0036, sll1342, sll1525, slr0009, slr0012, slr0952, slr2094